# Cardiolipin Biosynthesis CL(20:3(11Z,14Z,17Z)/20:2(11Z,14Z)/22:5(4Z,7Z,10Z,13Z,16Z)/18:4(6Z,9Z,12Z,15Z)) (SMP0246942)

Organism: Homo sapiens
Category: Metabolite Pathway / Metabolic

## Summary
Cardiolipin (CL) is an important component of the inner mitochondrial membrane where it constitutes about 20% of the total lipid composition. It is essential for the optimal function of numerous enzymes that are involved in mitochondrial energy metabolism (Wikipedia). Cardiolipin biosynthesis occurs mainly in the mitochondria, but there also exists an alternative synthesis route for CDP-diacylglycerol that takes place in the endoplasmic reticulum. This second route may supplement this pathway. All membrane-localized enzymes are coloured dark green in the image. First, dihydroxyacetone phosphate (or glycerone phosphate) from glycolysis is used by the cytosolic enzyme glycerol-3-phosphate dehydrogenase [NAD(+)] to synthesize sn-glycerol 3-phosphate. Second, the mitochondrial outer membrane enzyme glycerol-3-phosphate acyltransferase esterifies an acyl-group to the sn-1 position of sn-glycerol 3-phosphate to form 1-acyl-sn-glycerol 3-phosphate (lysophosphatidic acid or LPA). Third, the enzyme 1-acyl-sn-glycerol-3-phosphate acyltransferase converts LPA into phosphatidic acid (PA or 1,2-diacyl-sn-glycerol 3-phosphate) by esterifying an acyl-group to the sn-2 position of the glycerol backbone. PA is then transferred to the inner mitochondrial membrane to continue cardiolipin synthesis. Fourth, magnesium-dependent phosphatidate cytidylyltransferase catalyzes the conversion of PA into CDP-diacylglycerol. Fifth, CDP-diacylglycerol--glycerol-3-phosphate 3-phosphatidyltransferase synthesizes phosphatidylglycerophosphate (PGP). Sixth, phosphatidylglycerophosphatase and protein-tyrosine phosphatase dephosphorylates PGP to form phosphatidylglycerol (PG). Last, cardiolipin synthase catalyzes the synthesis of cardiolipin by transferring a phosphatidyl group from a second CDP-diacylglycerol to PG. It requires a divalent metal cation cofactor.

## Proteins
Glycerol-3-phosphate dehydrogenase [NAD(+)], cytoplasmic (GPD1, P21695); 1-Acyl-sn-glycerol-3-phosphate acyltransferase epsilon (AGPAT5, Q9NUQ2); Phosphatidate cytidylyltransferase 2 (CDS2, O95674); CDP-diacylglycerol--glycerol-3-phosphate 3-phosphatidyltransferase, mitochondrial (PGS1, Q32NB8); Phosphatidylglycerophosphatase and protein-tyrosine phosphatase 1 (PTPMT1, Q8WUK0); Cardiolipin synthase (CRLS1, Q9UJA2); Glycerol-3-phosphate acyltransferase

## Genes in the diagram
GPAM

## Metabolites
Coenzyme A; Cytidine monophosphate; Cytidine triphosphate; Dihydroxyacetone phosphate; Eicosadienoyl-CoA; Eicosatrienoyl-CoA; Glycerol 3-phosphate; Hydrogen Ion; NAD; NADH; PG(16:0/16:0); Phosphate; Pyrophosphate; Water

## Reactions among these elements
1. Dihydroxyacetone phosphate + NADH => Glycerol 3-phosphate + NAD; catalysed by Glycerol-3-phosphate dehydrogenase [NAD(+)], cytoplasmic (GPD1)

## References
PMID 16678169, PMID 21173190, PMID 22409430, PMID 16460752, PMID 24549054, PMID 7772607, PMID 14702039, PMID 17974005